Organism: Bos taurus
Category: Metabolic
Propagated by homology from PW033700

Reactions:
1. NADH + Dihydroxyacetone phosphate + Hydrogen Ion => NAD + Glycerol 3-phosphate; enzyme: Glycerol-3-phosphate dehydrogenase [NAD(+)], cytoplasmic (GPD1)
2. Palmityl-CoA + Glycerol 3-phosphate => Coenzyme A + LPA(16:0/0:0); enzyme: Dihydroxyacetone phosphate acyltransferase (GNPAT)
3. Transport: LPA(16:0/0:0) [Mitochondrial Outer Membrane] => LPA(16:0/0:0) [Endoplasmic Reticulum Membrane]
4. Dihomo-gamma-Linolenoyl-CoA + LPA(16:0/0:0) => Coenzyme A + PA(16:0/20:3(8Z,11Z,14Z)); enzyme: 1-acyl-sn-glycerol-3-phosphate acyltransferase alpha (AGPAT1)
5. Water + PA(16:0/20:3(8Z,11Z,14Z)) => DG(16:0/20:3(8Z,11Z,14Z)/0:0) + Phosphate; enzyme: Lipin 1 (LPIN1)
6. Dihomo-gamma-Linolenoyl-CoA + DG(16:0/20:3(8Z,11Z,14Z)/0:0) => Coenzyme A + TG(16:0/20:3(8Z,11Z,14Z)/20:3(8Z,11Z,14Z)); enzyme: Diacylglycerol O-acyltransferase 1 (DGAT1)

Linked pathways:
Glycolysis via Dihydroxyacetone phosphate

Proteins:
Glycerol-3-phosphate dehydrogenase [NAD(+)], cytoplasmic (GPD1, Q5EA88); Dihydroxyacetone phosphate acyltransferase (GNPAT, A4IF87); Lipin 1 (LPIN1, E1BPE8); Diacylglycerol O-acyltransferase 1 (DGAT1, Q8MK44); 1-acyl-sn-glycerol-3-phosphate acyltransferase alpha (AGPAT1, Q95JH2)

Metabolites:
Coenzyme A; DG(16:0/20:3(8Z,11Z,14Z)/0:0); Dihomo-gamma-Linolenoyl-CoA; Dihydroxyacetone phosphate; Glycerol 3-phosphate; Hydrogen Ion; LPA(16:0/0:0); NAD; NADH; PA(16:0/20:3(8Z,11Z,14Z)); Palmityl-CoA; Phosphate; TG(16:0/20:3(8Z,11Z,14Z)/20:3(8Z,11Z,14Z)); Water

Description:
A triglyceride (TG, triacylglycerol, TAG, or triacylglyceride) is an ester derived from glycerol and three fatty acids. Triglycerides are the main constituents of body fat in humans and other animals, as well as vegetable fat. They are also present in the blood to enable the bidirectional transference of adipose fat and blood glucose from the liver, and are a major component of human skin oils (Wikipedia). De novo biosynthesis of triglycerides is also known as the phosphatidic acid pathway, and it is mainly associated with the liver and adipose tissue. All membrane-localized enzymes are coloured dark green in the image. First, dihydroxyacetone phosphate (or glycerone phosphate) from glycolysis is used by the cytosolic enzyme glycerol-3-phosphate dehydrogenase [NAD(+)] to synthesize sn-glycerol 3-phosphate. Second, the mitochondrial outer membrane enzyme glycerol-3-phosphate acyltransferase esterifies an acyl-group to the sn-1 position of sn-glycerol 3-phosphate to form 1-acyl-sn-glycerol 3-phosphate (lysophosphatidic acid or LPA). The next three steps are localized to the endoplasmic reticulum membrane. The enzyme 1-acyl-sn-glycerol-3-phosphate acyltransferase converts LPA into phosphatidic acid (1,2-diacyl-sn-glycerol 3-phosphate) by esterifying an acyl-group to the sn-2 position of the glycerol backbone. Next, magnesium-dependent phosphatidate phosphatase catalyzes the conversion of phosphatidic acid into diacylglycerol. Last, the enzyme diacylglycerol O-acyltransferase synthesizes triacylglycerol from diacylglycerol and a fatty acyl-CoA.

References:
PMID 8944226

Pathway: De Novo Triacylglycerol Biosynthesis TG(16:0/20:3(8Z,11Z,14Z)/20:3(8Z,11Z,14Z)) (SMP0074131, PW075147)